One subsystem of Negativibacillus_faecipullorum_corn_gapFilled_adapted (ParkinsonLab/Chicken_microbiome), a genome-scale metabolic model of an organism or community that the file does not name: 7 reactions and 1 gene.

reaction | equation | compartment | EC | gene rule | PMID
AMP:diphosphate phospho-D-ribosyltransferase | PRPP + Adenine → PPi + H+ + AMP | cytosol | 2.4.2.8 | k141_1348_1194_1724 | -
IMP:diphosphate phospho-D-ribosyltransferase | PRPP + HYXN → PPi + H+ + IMP | cytosol | 2.4.2.8 | k141_1348_1194_1724 | -
GMP:diphosphate 5-phospho-alpha-D-ribosyltransferase | PRPP + Guanine → PPi + H+ + GMP | cytosol | 2.4.2.8 | k141_1348_1194_1724 | -
XMP:pyrophosphate phosphoribosyltransferase | PRPP + XAN → PPi + H+ + XMP | cytosol | 2.4.2.8 | k141_1348_1194_1724 | -
6-thioinosine 5'-monophosphate:diphosphate phospho-D-ribosyltransferase | PRPP + Mercaptopurine ⇌ PPi + 6-Thioinosine 5'-monophosphate | cytosol | 2.4.2.8 | k141_1348_1194_1724 | -
6-methylthiopurine 5'-monophosphate ribonucleotide:diphosphate phospho-D-ribosyltransferase | PRPP + 6-Methylmercaptopurine → PPi + 6-Methylthioinosine-5'-monophosphate | cytosol | 2.4.2.8 | k141_1348_1194_1724 | -
6-thioguanosine monophosphate:diphosphate phospho-D-ribosyltransferase | PRPP + Thioguanine ⇌ PPi + 6-Thioguanosine monophosphate | cytosol | 2.4.2.8 | k141_1348_1194_1724 | -

Subsystem: guanine and guanosine salvage II